Organism: Rattus norvegicus
Category: Metabolic

Reactions
1. NADH + Dihydroxyacetone phosphate + Hydrogen Ion => NAD + Glycerol 3-phosphate; catalyst: Glycerol-3-phosphate dehydrogenase [NAD(+)], cytoplasmic (Gpd1l)
2. Isoheneicosanoyl-CoA + Glycerol 3-phosphate => Coenzyme A + LPA(i-21:0/0:0); catalyst: Glycerol-3-phosphate acyltransferase 2, mitochondrial (Gpat2)
3. Transport: LPA(i-21:0/0:0) [Mitochondrial Outer Membrane] => LPA(i-21:0/0:0) [Endoplasmic Reticulum Membrane]
4. Isoheneicosanoyl-CoA + LPA(i-21:0/0:0) => Coenzyme A + PA(i-21:0/i-21:0); catalyst: 1-acylglycerol-3-phosphate O-acyltransferase 1
5. Water + PA(i-21:0/i-21:0) => DG(i-21:0/i-21:0/0:0) + Phosphate; catalyst: Lipin 2
6. DG(i-21:0/i-21:0/0:0) + Isotridecanoyl-CoA => Coenzyme A + TG(i-21:0/i-21:0/i-13:0); catalyst: Diacylglycerol O-acyltransferase (Dgat1)

Linked pathways
Glycolysis via Dihydroxyacetone phosphate

Proteins
Glycerol-3-phosphate dehydrogenase [NAD(+)] (Gpd1l, D3ZAP9); Glycerol-3-phosphate acyltransferase 2, mitochondrial (Gpat2, D3ZI76); 1-acylglycerol-3-phosphate O-acyltransferase 1; Lipin 2; Diacylglycerol O-acyltransferase 1 (Dgat1, Q9ERM3)

Metabolites
Coenzyme A; DG(i-21:0/i-21:0/0:0); Dihydroxyacetone phosphate; Glycerol 3-phosphate; Hydrogen Ion; Isoheneicosanoyl-CoA; Isotridecanoyl-CoA; LPA(i-21:0/0:0); NAD; NADH; PA(i-21:0/i-21:0); Phosphate; TG(i-21:0/i-21:0/i-13:0); Water

Description
A triglyceride (TG, triacylglycerol, TAG, or triacylglyceride) is an ester derived from glycerol and three fatty acids. Triglycerides are the main constituents of body fat in humans and other animals, as well as vegetable fat. They are also present in the blood to enable the bidirectional transference of adipose fat and blood glucose from the liver, and are a major component of human skin oils (Wikipedia). De novo biosynthesis of triglycerides is also known as the phosphatidic acid pathway, and it is mainly associated with the liver and adipose tissue. All membrane-localized enzymes are coloured dark green in the image. First, dihydroxyacetone phosphate (or glycerone phosphate) from glycolysis is used by the cytosolic enzyme glycerol-3-phosphate dehydrogenase [NAD(+)] to synthesize sn-glycerol 3-phosphate. Second, the mitochondrial outer membrane enzyme glycerol-3-phosphate acyltransferase esterifies an acyl-group to the sn-1 position of sn-glycerol 3-phosphate to form 1-acyl-sn-glycerol 3-phosphate (lysophosphatidic acid or LPA). The next three steps are localized to the endoplasmic reticulum membrane. The enzyme 1-acyl-sn-glycerol-3-phosphate acyltransferase converts LPA into phosphatidic acid (1,2-diacyl-sn-glycerol 3-phosphate) by esterifying an acyl-group to the sn-2 position of the glycerol backbone. Next, magnesium-dependent phosphatidate phosphatase catalyzes the conversion of phosphatidic acid into diacylglycerol. Last, the enzyme diacylglycerol O-acyltransferase synthesizes triacylglycerol from diacylglycerol and a fatty acyl-CoA.

Pathway: De Novo Triacylglycerol Biosynthesis TG(i-21:0/i-21:0/i-13:0) (SMP0107768, PW108809)